One subsystem of AGORA2 Cutibacterium acnes HL046PA1, a genome-scale metabolic model of Cutibacterium acnes HL046PA1, version 2.01: 18 reactions and 19 genes.

reaction | equation | compartment | EC | gene rule | PMID
S-Adenosyl-L-methionine:zymosterol C-methyltransferase | S-Adenosyl-L-methionine + zymosterol ⇌ S-Adenosyl-L-homocysteine + Fecosterol + H+ | cytosol | - | HMPREF9592_RS09935 or WP_002514671.1 | -
S-Adenosyl-L-methionine: Cycloartenol Methyltransferase | S-Adenosyl-L-methionine + Cycloartenol ⇌ 24-Methylenecycloartanol + S-Adenosyl-L-homocysteine + H+ | cytosol | - | WP_002514671.1 or HMPREF9592_RS09935 | -
Deoxylimonate A-ring-lactonohydrolase | Deoxylimonate + H2O ⇌ Deoxylimononic acid D-ring-lactone + H+ | cytosol | - | HMPREF9592_RS02250 or HMPREF9592_RS02245 or WP_073860679.1 or WP_002515422.1 or WP_002518388.1 or HMPREF9592_RS10505 | -
Gamma-Coniceine reductase | gamma-Coniceine + NADPH ⇌ Coniine + NADP+ | cytosol | - | WP_002525094.1 | -
hydroxycinnamoyl-CoA:anthocyanidin 3,5-diglucoside 5-O-glucoside-6-O-hydroxycinnamoyltransferase | Caffeoyl-CoA + Pelargonidin 3,5-di-beta-D-glucoside ⇌ CoA + H+ + Pelargonidin 3-glucoside 5-caffeoylglucoside | cytosol | - | HMPREF9592_RS06155 or HMPREF9592_RS03735 | -
hydroxycinnamoyl-CoA:anthocyanidin 3,5-diglucoside 5-O-glucoside-6-O-hydroxycinnamoyltransferase | Caffeoyl-CoA + Delphinidin 3,5-diglucoside ⇌ CoA + Delphinidin 3-glucoside 5-caffoyl-glucoside + H+ | cytosol | - | HMPREF9592_RS06155 or HMPREF9592_RS03735 | -
hydroxycinnamoyl-CoA:anthocyanidin 3,5-diglucoside 5-O-glucoside-6-O-hydroxycinnamoyltransferase | 4-coumaroyl-CoA(4-) + Pelargonidin 3,5-di-beta-D-glucoside ⇌ Pelargonidin 3-O-beta-D-glucoside 5-O-(6-coumaroyl-beta-D-glucoside) + CoA | cytosol | - | HMPREF9592_RS03735 or HMPREF9592_RS06155 | -
hydroxycinnamoyl-CoA:anthocyanidin 3,5-diglucoside 5-O-glucoside-6-O-hydroxycinnamoyltransferase | 4-coumaroyl-CoA(4-) + Delphinidin 3,5-diglucoside ⇌ Delphinidin 3-O-beta-D-glucoside 5-O-(6-coumaroyl-beta-D-glucoside) + CoA | cytosol | - | HMPREF9592_RS06155 or HMPREF9592_RS03735 | -
hydroxycinnamoyl-CoA:anthocyanidin 3,5-diglucoside 5-O-glucoside-6-O-hydroxycinnamoyltransferase | Caffeoyl-CoA + Cyanin ⇌ Cyanidin 3-glucoside 5-caffeoylglucoside + CoA + H+ | cytosol | - | HMPREF9592_RS03735 or HMPREF9592_RS06155 | -
hydroxycinnamoyl-CoA:anthocyanidin 3,5-diglucoside 5-O-glucoside-6-O-hydroxycinnamoyltransferase | 4-coumaroyl-CoA(4-) + Cyanin ⇌ Cyanidin 3-O-beta-D-glucoside 5-O-(6-coumaroyl-beta-D-glucoside) + CoA | cytosol | - | HMPREF9592_RS06155 or HMPREF9592_RS03735 | -
2-hydroxy-2,3-dihydrodaidzein:NADP+ 2-oxidoreductase | 2-Hydroxydihydrodaidzein + NADP+ ⇌ 2-Hydroxydaidzein + H+ + NADPH | cytosol | - | WP_002515063.1 | -
Malonyl-CoA:anthranilate N-malonyltransferase | anthranilate + Malonyl-CoA ⇌ CoA + N-Malonylanthranilate | cytosol | - | HMPREF9592_RS02415 or WP_002515195.1 | -
(R)-mandelate:NAD+ 2-oxidoreductase | NAD+ + (R)-Mandelate ⇌ Benzoylformate + H+ + NADH | cytosol | - | HMPREF9592_RS07175 or WP_002517116.1 | -
(R)-(+)-Citronellal:NAD+ Oxidoreductase | H2O + NAD+ + (R)-(+)-Citronellal ⇌ Citronellate + 2 H+ + NADH | cytosol | - | WP_002517116.1 or HMPREF9592_RS07175 | -
(S)-(-)-Citronellal:NAD+ Oxidoreductase | H2O + NAD+ + (S)-3,7-Dimethyloct-6-enal ⇌ Citronellate + 2 H+ + NADH | cytosol | - | HMPREF9592_RS07175 or WP_002517116.1 | -
UDPglucose:gibberellin 2-O-beta-D-glucosyltransferase | Gibberellin 3 + UDPglucose ⇌ Gibberellin 2-O-beta-D-glucoside + H+ + UDP | cytosol | - | WP_002524970.1 | -
violaxanthin-neoxanthin isomerase (epoxide-opening) | Violaxanthin ⇌ Neoxanthin | cytosol | - | HMPREF9592_RS06960 or WP_002517204.1 | -
violaxanthin-neoxanthin isomerase (epoxide-opening) | 9-cis-Neoxanthin ⇌ 9-cis-Violaxanthin | cytosol | - | HMPREF9592_RS06960 or WP_002517204.1 | -

Subsystem: Flavonoid, isoflavonoid, and polyphenol metabolism